Fatty acid elongation in Lacticaseibacillus casei
Subsystem of Lactobacillus casei Lpc-37 (Tjmoutinho/Lactobacillus), a genome-scale metabolic model of Lacticaseibacillus casei. It holds 6 reactions and 1 gene.
The model file names no subsystems; reactions are grouped by the subsystem or pathway that their identifiers have in BiGG, VMH, KEGG or MetaCyc, so a group may be only a fragment of its pathway.

- Acetyl-CoA + Hexanoyl-CoA <=> CoA + 3-Oxooctanoyl-CoA in the cytosol. Hexanoyl-CoA:acetyl-CoA C-acyltransferase (EC 2.3.1.16), encoded by 1051656_._3_._peg_._161.
- Acetyl-CoA + Octanoyl-CoA <=> CoA + 3-Oxodecanoyl-CoA in the cytosol. Octanoyl-CoA:acetyl-CoA C-acyltransferase (EC 2.3.1.16), encoded by 1051656_._3_._peg_._161.
- Acetyl-CoA + Myristoyl-CoA <=> CoA + 3-Oxopalmitoyl-CoA in the cytosol. myristoyl-CoA:acetylCoA C-myristoyltransferase (EC 2.3.1.155, 2.3.1.16), encoded by 1051656_._3_._peg_._161.
- Acetyl-CoA + Decanoyl-CoA <=> CoA + 3-Oxododecanoyl-CoA in the cytosol. Decanoyl-CoA:acetyl-CoA C-acyltransferase (EC 2.3.1.16), encoded by 1051656_._3_._peg_._161.
- Acetyl-CoA + Butyryl-CoA <=> CoA + 3-Oxohexanoyl-CoA in the cytosol. butanoyl-CoA:acetyl-CoA C-butanoyltransferase (EC 2.3.1.16, 2.3.1.9), encoded by 1051656_._3_._peg_._161 or 1051656_._3_._peg_._161.
- Acetyl-CoA + Lauroyl-CoA <=> CoA + 3-Oxotetradecanoyl-CoA in the cytosol. Lauroyl-CoA:acetyl-CoA C-acyltransferase (EC 2.3.1.16), encoded by 1051656_._3_._peg_._161.